Cardiolipin Biosynthesis CL(i-13:0/i-15:0/i-15:0/a-21:0) (SMP0058029, PW058954)

Organism: Homo sapiens
Category: Disease

Description:
Cardiolipin (CL) is an important component of the inner mitochondrial membrane where it constitutes about 20% of the total lipid composition. It is essential for the optimal function of numerous enzymes that are involved in mitochondrial energy metabolism. (Wikipedia) Cardiolipin biosynthesis occurs mainly in the mitochondria, but there also exists an alternative synthesis route for CDP-diacylglycerol that takes place in the endoplasmic reticulum. This second route may supplement this pathway. All membrane-localized enzymes are coloured dark green in the image. First, dihydroxyacetone phosphate (or glycerone phosphate) from glycolysis is used by the cytosolic enzyme glycerol-3-phosphate dehydrogenase [NAD(+)] to synthesize sn-glycerol 3-phosphate. Second, the mitochondrial outer membrane enzyme glycerol-3-phosphate acyltransferase esterifies an acyl-group to the sn-1 position of sn-glycerol 3-phosphate to form 1-acyl-sn-glycerol 3-phosphate (lysophosphatidic acid or LPA). Third, the enzyme 1-acyl-sn-glycerol-3-phosphate acyltransferase converts LPA into phosphatidic acid (PA or 1,2-diacyl-sn-glycerol 3-phosphate) by esterifying an acyl-group to the sn-2 position of the glycerol backbone. PA is then transferred to the inner mitochondrial membrane to continue cardiolipin synthesis. Fourth, magnesium-dependent phosphatidate cytidylyltransferase catalyzes the conversion of PA into CDP-diacylglycerol. Fifth, CDP-diacylglycerol--glycerol-3-phosphate 3-phosphatidyltransferase synthesizes phosphatidylglycerophosphate (PGP). Sixth, phosphatidylglycerophosphatase and protein-tyrosine phosphatase dephosphorylates PGP to form phosphatidylglycerol (PG). Last, cardiolipin synthase catalyzes the synthesis of cardiolipin by transferring a phosphatidyl group from a second CDP-diacylglycerol to PG. It requires a divalent metal cation cofactor. Newly synthesized cardiolipins undergo remodeling, a process carried out by the enzyme tafazzin. A mutated tafazzin gene disrupts this post-synthetic remodeling and causes Barth syndrome (BTHS), an X-linked human disease (PMID: 16973164). BTHS patients seem to lack acyl specificity and consequently, many potential cardiolipin species can exist (PMID: 16226238).

Proteins:
Phosphatidate cytidylyltransferase 2 (CDS2, O95674); Cardiolipin synthase (CRLS1, Q9UJA2); CDP-diacylglycerol--glycerol-3-phosphate 3-phosphatidyltransferase, mitochondrial (PGS1, Q32NB8); Glycerol-3-phosphate acyltransferase 1, mitochondrial (GPAM, Q9HCL2); Glycerol-3-phosphate dehydrogenase [NAD(+)], cytoplasmic (GPD1, P21695); Phosphatidylglycerophosphatase and protein-tyrosine phosphatase 1 (PTPMT1, Q8WUK0); 1-acyl-sn-glycerol-3-phosphate acyltransferase epsilon (AGPAT5, Q9NUQ2)

Metabolites:
CDP-DG(i-13:0/i-15:0); CDP-DG(i-15:0/a-21:0); CL(i-13:0/i-15:0/i-15:0/a-21:0); Coenzyme A; Cytidine monophosphate; Cytidine triphosphate; Dihydroxyacetone phosphate; Glycerol 3-phosphate; Hydrogen Ion; Isopentadecanoyl-CoA; Isotridecanoyl-CoA; LPA(i-13:0/0:0); NAD; NADH; PA(i-13:0/i-15:0); PG(i-13:0/i-15:0); PGP(i-13:0/i-15:0); Phosphate; Pyrophosphate; Water

Steps:
1. NADH + Dihydroxyacetone phosphate + Hydrogen Ion => NAD + Glycerol 3-phosphate; catalysed by Glycerol-3-phosphate dehydrogenase [NAD(+)], cytoplasmic (GPD1)
2. Isotridecanoyl-CoA + Glycerol 3-phosphate => Coenzyme A + LPA(i-13:0/0:0); catalysed by Glycerol-3-phosphate acyltransferase 1, mitochondrial (GPAM)
3. LPA(i-13:0/0:0) + Isopentadecanoyl-CoA => Coenzyme A + PA(i-13:0/i-15:0); catalysed by 1-acyl-sn-glycerol-3-phosphate acyltransferase epsilon (AGPAT5)
4. PA(i-13:0/i-15:0) + Cytidine triphosphate => CDP-DG(i-13:0/i-15:0) + Pyrophosphate; catalysed by Phosphatidate cytidylyltransferase 2 (CDS2); EC 2.7.7.41
5. CDP-DG(i-13:0/i-15:0) + Glycerol 3-phosphate => Cytidine monophosphate + PGP(i-13:0/i-15:0); catalysed by CDP-diacylglycerol--glycerol-3-phosphate 3-phosphatidyltransferase, mitochondrial (PGS1); EC 2.7.8.5
6. Water + PGP(i-13:0/i-15:0) => PG(i-13:0/i-15:0) + Phosphate; catalysed by Phosphatidylglycerophosphatase and protein-tyrosine phosphatase 1 (PTPMT1)
7. PG(i-13:0/i-15:0) + CDP-DG(i-15:0/a-21:0) => Cytidine monophosphate + CL(i-13:0/i-15:0/i-15:0/a-21:0); catalysed by Cardiolipin synthase (CRLS1)

Linked pathways:
Glycolysis via Dihydroxyacetone phosphate

References:
PMID 16678169, PMID 21173190, PMID 22409430, PMID 18238778, PMID 16460752, PMID 24549054, PMID 7772607, PMID 14702039, PMID 17974005